L-proline biosynthesis I in Pseudomonas putida KT2440
Subsystem of RA9 (SystemsBioinformatics/pub-data), a genome-scale metabolic model of Pseudomonas putida KT2440. It holds 3 reactions and 3 genes.

- (S)-1-pyrroline-5-carboxylate + NADH-P-OR-NOP + 2 H+ → NAD(P)+ + L-proline in the system. pyrroline-5-carboxylate reductase;PCA reductase (EC 1.5.1.2), encoded by PP_5095.
- ATP + L-glutamate → ADP + gamma-L-glutamyl 5-phosphate in the system. glutamate 5-kinase;gamma-glutamyl kinase (EC 2.7.2.11), encoded by PP_0691.
- gamma-L-glutamyl 5-phosphate + NADPH + H+ → L-glutamate-5-semialdehyde + NADP+ + phosphate in the system. glutamate-5-semialdehyde dehydrogenase;gamma-glutamyl phosphate reductase (EC 1.2.1.41), encoded by PP_4811.